# Sulfur cycle - Pandoraea thiooxydans
KEGG pathway ptx01320
Organism: Pandoraea thiooxydans (Prokaryotes > Bacteria > Betaproteobacteria > Pandoraea)
Projected from a reference pathway through KEGG orthologs, so not all of it need apply to this organism.
Class: Pathway map

## Assimilatory sulfate reduction, sulfate => H2S (module M00176, partly present)
1) Sulfate => Adenylyl sulfate. ATP + Sulfate <=> Diphosphate + Adenylyl sulfate (R00529, EC 2.7.7.4). Catalysed by sulfate adenylyltransferase subunit 1: ABW99_01710; sulfate adenylyltransferase subunit 2: ABW99_01705.
2) Adenylyl sulfate => 3'-Phosphoadenylyl sulfate. Reaction R00509. No gene is listed for this step.
3) 3'-Phosphoadenylyl sulfate => Sulfite. Thioredoxin + 3'-Phosphoadenylyl sulfate <=> Thioredoxin disulfide + Sulfite + Adenosine 3',5'-bisphosphate (R02021, EC 1.8.4.8). Catalysed by phosphoadenosine phosphosulfate reductase: ABW99_01700.
4) Sulfite => Hydrogen sulfide. Hydrogen sulfide + 3 NADP+ + 3 H2O <=> Sulfite + 3 NADPH + 3 H+ (R00858, EC 1.8.1.2). Catalysed by sulfite reductase (NADPH) flavoprotein alpha-component: ABW99_03565; sulfite reductase (NADPH) hemoprotein beta-component: ABW99_03560.

## Further reactions
- Thiosulfate => Tetrathionate. 2 Thiosulfate + 2 Ferricytochrome c <=> Tetrathionate + 2 Ferrocytochrome c (R00029, EC 1.8.2.2). Catalysed by thiosulfate dehydrogenase: ABW99_06815.
- Hydrogen sulfide => L-Cysteine. O-Acetyl-L-serine + Hydrogen sulfide <=> L-Cysteine + Acetate (R00897, EC 2.5.1.47). Catalysed by cysteine synthase: ABW99_15450.

## Modules complete in this genome
- Cysteine biosynthesis, serine => cysteine (M00021)
